# Biosynthesis of secondary metabolites - Ectopseudomonas alcaliphila (part 1 of 3)
KEGG pathway pall01110
Organism: Ectopseudomonas alcaliphila (Prokaryotes > Bacteria > other Gammaproteobacteria > Ectopseudomonas)
The steps and any description are KEGG's general ones. This genome's genes are matched to them by orthology.
Class: Pathway map

Valine/isoleucine biosynthesis, pyruvate => valine / 2-oxobutanoate => isoleucine (module M00019, complete in this genome):
1) Pyruvate <=> (S)-2-Acetolactate. (S)-2-Acetolactate + CO2 <=> 2 Pyruvate (R00226, EC 2.2.1.6). Catalysed by acetolactate synthase I/II/III large subunit: UYA_09590, UYA_18600; acetolactate synthase I/III small subunit: UYA_18595.
2) (S)-2-Acetolactate <=> 3-Hydroxy-3-methyl-2-oxobutanoic acid (R05071, EC 1.1.1.86). Catalysed by ketol-acid reductoisomerase: UYA_18585.
3) 3-Hydroxy-3-methyl-2-oxobutanoic acid <=> (R)-2,3-Dihydroxy-3-methylbutanoate. (R)-2,3-Dihydroxy-3-methylbutanoate + NADP+ <=> 3-Hydroxy-3-methyl-2-oxobutanoic acid + NADPH + H+ (R04440, EC 1.1.1.86). Catalysed by ketol-acid reductoisomerase: UYA_18585.
* Alternative to steps 2-3: (S)-2-Acetolactate => (R)-2,3-Dihydroxy-3-methylbutanoate. (R)-2,3-Dihydroxy-3-methylbutanoate + NADP+ <=> (S)-2-Acetolactate + NADPH + H+ (R04439, EC 1.1.1.86). Catalysed by ketol-acid reductoisomerase: UYA_18585.
4) (R)-2,3-Dihydroxy-3-methylbutanoate <=> 3-Methyl-2-oxobutanoic acid. (R)-2,3-Dihydroxy-3-methylbutanoate <=> 3-Methyl-2-oxobutanoic acid + H2O (R04441, EC 4.2.1.9). Catalysed by dihydroxy-acid dehydratase: UYA_22385.
5) 3-Methyl-2-oxobutanoic acid <=> L-Valine. L-Valine + 2-Oxoglutarate <=> 3-Methyl-2-oxobutanoic acid + L-Glutamate (R01214, EC 2.6.1.42). Catalysed by branched-chain amino acid aminotransferase: UYA_02685.
6) New starting compound: 2-Oxobutanoate <=> (S)-2-Aceto-2-hydroxybutanoate. Pyruvate + 2-Oxobutanoate <=> (S)-2-Aceto-2-hydroxybutanoate + CO2 (R08648, EC 2.2.1.6). Catalysed by acetolactate synthase I/II/III large subunit: UYA_09590, UYA_18600; acetolactate synthase I/III small subunit: UYA_18595.
7) (S)-2-Aceto-2-hydroxybutanoate <=> (R)-3-Hydroxy-3-methyl-2-oxopentanoate (R05069, EC 1.1.1.86). Catalysed by ketol-acid reductoisomerase: UYA_18585.
8) (R)-3-Hydroxy-3-methyl-2-oxopentanoate <=> (R)-2,3-Dihydroxy-3-methylpentanoate. (R)-2,3-Dihydroxy-3-methylpentanoate + NADP+ <=> (R)-3-Hydroxy-3-methyl-2-oxopentanoate + NADPH + H+ (R05068, EC 1.1.1.86). Catalysed by ketol-acid reductoisomerase: UYA_18585.
9) (R)-2,3-Dihydroxy-3-methylpentanoate <=> (S)-3-Methyl-2-oxopentanoic acid. (R)-2,3-Dihydroxy-3-methylpentanoate <=> (S)-3-Methyl-2-oxopentanoic acid + H2O (R05070, EC 4.2.1.9). Catalysed by dihydroxy-acid dehydratase: UYA_22385.
10) (S)-3-Methyl-2-oxopentanoic acid <=> L-Isoleucine. L-Isoleucine + 2-Oxoglutarate <=> (S)-3-Methyl-2-oxopentanoic acid + L-Glutamate (R02199, EC 2.6.1.42). Catalysed by branched-chain amino acid aminotransferase: UYA_02685.

Heme biosynthesis, plants and bacteria, glutamate => heme (module M00121, complete in this genome):
1) L-Glutamate <=> L-Glutamyl-tRNA(Glu). tRNA(Glu) + L-Glutamate + ATP <=> L-Glutamyl-tRNA(Glu) + Diphosphate + AMP (R05578, EC 6.1.1.17). Catalysed by glutamyl-tRNA synthetase: UYA_10010.
2) L-Glutamyl-tRNA(Glu) <=> (S)-4-Amino-5-oxopentanoate. L-Glutamyl-tRNA(Glu) + NADPH + H+ <=> (S)-4-Amino-5-oxopentanoate + tRNA(Glu) + NADP+ (R04109, EC 1.2.1.70). Catalysed by glutamyl-tRNA reductase: UYA_05060.
3) (S)-4-Amino-5-oxopentanoate <=> 5-Aminolevulinate. 5-Aminolevulinate <=> (S)-4-Amino-5-oxopentanoate (R02272, EC 5.4.3.8). Catalysed by glutamate-1-semialdehyde 2,1-aminomutase: UYA_19675, UYA_24130.
4) 5-Aminolevulinate <=> Porphobilinogen. 2 5-Aminolevulinate <=> Porphobilinogen + 2 H2O (R00036, EC 4.2.1.24). Catalysed by porphobilinogen synthase: UYA_01405.
5) Porphobilinogen <=> Hydroxymethylbilane. 4 Porphobilinogen + H2O <=> Hydroxymethylbilane + 4 Ammonia (R00084, EC 2.5.1.61). Catalysed by hydroxymethylbilane synthase: UYA_01310.
6) Hydroxymethylbilane <=> Uroporphyrinogen III. Hydroxymethylbilane <=> Uroporphyrinogen III + H2O (R03165, EC 4.2.1.75). Catalysed by uroporphyrinogen-III synthase: UYA_01315.
7) Uroporphyrinogen III <=> Coproporphyrinogen III. Uroporphyrinogen III <=> Coproporphyrinogen III + 4 CO2 (R03197, EC 4.1.1.37). Catalysed by uroporphyrinogen decarboxylase: UYA_02570.
8) Coproporphyrinogen III <=> Protoporphyrinogen IX. Coproporphyrinogen III + Oxygen <=> Protoporphyrinogen IX + 2 CO2 + 2 H2O (R03220, EC 1.3.3.3). Catalysed by coproporphyrinogen III oxidase: UYA_00240. Alternatively: Coproporphyrinogen III + 2 S-Adenosyl-L-methionine <=> Protoporphyrinogen IX + 2 CO2 + 2 L-Methionine + 2 5'-Deoxyadenosine (R06895, EC 1.3.98.3). Catalysed by oxygen-independent coproporphyrinogen III oxidase: UYA_10630.
9) Protoporphyrinogen IX => Protoporphyrin. Protoporphyrinogen IX + 3 Acceptor <=> Protoporphyrin + 3 Reduced acceptor (R12605, EC 1.3.99.-). Catalysed by protoporphyrinogen IX oxidase: UYA_12585, UYA_20970.
10) Protoporphyrin <=> Heme. Protoporphyrin + Fe2+ <=> Heme + 2 H+ (R00310, EC 4.98.1.1). Catalysed by protoporphyrin/coproporphyrin ferrochelatase: UYA_05155.

Riboflavin biosynthesis, plants and bacteria, GTP => riboflavin/FMN/FAD (module M00125, complete in this genome):
1) GTP <=> 2,5-Diamino-6-(5-phospho-D-ribosylamino)pyrimidin-4(3H)-one. GTP + 4 H2O <=> Formate + 2,5-Diamino-6-(5-phospho-D-ribosylamino)pyrimidin-4(3H)-one + 2 Orthophosphate (R00425, EC 3.5.4.25). Catalysed by GTP cyclohydrolase II: UYA_20505; 3,4-dihydroxy 2-butanone 4-phosphate synthase / GTP cyclohydrolase II: UYA_20540.
2) 2,5-Diamino-6-(5-phospho-D-ribosylamino)pyrimidin-4(3H)-one <=> 5-Amino-6-(5'-phosphoribosylamino)uracil. 2,5-Diamino-6-(5-phospho-D-ribosylamino)pyrimidin-4(3H)-one + H2O <=> 5-Amino-6-(5'-phosphoribosylamino)uracil + Ammonia (R03459, EC 3.5.4.26). Catalysed by diaminohydroxyphosphoribosylaminopyrimidine deaminase / 5-amino-6-(5-phosphoribosylamino)uracil reductase: UYA_20550.
3) 5-Amino-6-(5'-phosphoribosylamino)uracil <=> 5-Amino-6-(5'-phospho-D-ribitylamino)uracil. 5-Amino-6-(5'-phospho-D-ribitylamino)uracil + NADP+ <=> 5-Amino-6-(5'-phosphoribosylamino)uracil + NADPH + H+ (R03458, EC 1.1.1.193). Catalysed by diaminohydroxyphosphoribosylaminopyrimidine deaminase / 5-amino-6-(5-phosphoribosylamino)uracil reductase: UYA_20550.
4) 5-Amino-6-(5'-phospho-D-ribitylamino)uracil <=> 5-Amino-6-(1-D-ribitylamino)uracil. 5-Amino-6-(5'-phospho-D-ribitylamino)uracil + H2O <=> 5-Amino-6-(1-D-ribitylamino)uracil + Orthophosphate (R07280, EC 3.1.3.104). Catalysed by FMN hydrolase / 5-amino-6-(5-phospho-D-ribitylamino)uracil phosphatase: UYA_01205.
5) New starting compound: D-Ribulose 5-phosphate <=> L-3,4-Dihydroxybutan-2-one 4-phosphate. D-Ribulose 5-phosphate <=> L-3,4-Dihydroxybutan-2-one 4-phosphate + Formate (R07281, EC 4.1.99.12). Catalysed by 3,4-dihydroxy 2-butanone 4-phosphate synthase / GTP cyclohydrolase II: UYA_20540.
6) 5-Amino-6-(1-D-ribitylamino)uracil + L-3,4-Dihydroxybutan-2-one 4-phosphate <=> 6,7-Dimethyl-8-(D-ribityl)lumazine. 5-Amino-6-(1-D-ribitylamino)uracil + L-3,4-Dihydroxybutan-2-one 4-phosphate <=> 6,7-Dimethyl-8-(D-ribityl)lumazine + 2 H2O + Orthophosphate (R04457, EC 2.5.1.78). Catalysed by 6,7-dimethyl-8-ribityllumazine synthase: UYA_20535.
7) 6,7-Dimethyl-8-(D-ribityl)lumazine <=> Riboflavin. 2 6,7-Dimethyl-8-(D-ribityl)lumazine <=> Riboflavin + 5-Amino-6-(1-D-ribitylamino)uracil (R00066, EC 2.5.1.9). Catalysed by riboflavin synthase: UYA_20545.
8) Riboflavin <=> FMN. ATP + Riboflavin <=> ADP + FMN (R00549, EC 2.7.1.26). Catalysed by riboflavin kinase / FMN adenylyltransferase: UYA_04680.
9) FMN <=> FAD. ATP + FMN <=> Diphosphate + FAD (R00161, EC 2.7.7.2). Catalysed by riboflavin kinase / FMN adenylyltransferase: UYA_04680.

Histidine biosynthesis, PRPP => histidine (module M00026, complete in this genome):
1) 5-Phospho-alpha-D-ribose 1-diphosphate <=> 1-(5-Phospho-D-ribosyl)-ATP. 1-(5-Phospho-D-ribosyl)-ATP + Diphosphate <=> ATP + 5-Phospho-alpha-D-ribose 1-diphosphate (R01071, EC 2.4.2.17). Catalysed by ATP phosphoribosyltransferase: UYA_04320; ATP phosphoribosyltransferase regulatory subunit: UYA_02980.
2) 1-(5-Phospho-D-ribosyl)-ATP <=> Phosphoribosyl-AMP. 1-(5-Phospho-D-ribosyl)-ATP + H2O <=> Phosphoribosyl-AMP + Diphosphate (R04035, EC 3.6.1.31). Catalysed by phosphoribosyl-ATP pyrophosphohydrolase: UYA_02375.
3) Phosphoribosyl-AMP <=> 5-(5-Phospho-D-ribosylaminoformimino)-1-(5-phosphoribosyl)-imidazole-4-carboxamide. Phosphoribosyl-AMP + H2O <=> 5-(5-Phospho-D-ribosylaminoformimino)-1-(5-phosphoribosyl)-imidazole-4-carboxamide (R04037, EC 3.5.4.19). Catalysed by phosphoribosyl-AMP cyclohydrolase: hisI (UYA_02380).
4) 5-(5-Phospho-D-ribosylaminoformimino)-1-(5-phosphoribosyl)-imidazole-4-carboxamide <=> N-(5'-Phospho-D-1'-ribulosylformimino)-5-amino-1-(5''-phospho-D-ribosyl)-4-imidazolecarboxamide (R04640, EC 5.3.1.16). Catalysed by phosphoribosylformimino-5-aminoimidazole carboxamide ribotide isomerase: UYA_22925.
5) N-(5'-Phospho-D-1'-ribulosylformimino)-5-amino-1-(5''-phospho-D-ribosyl)-4-imidazolecarboxamide <=> D-erythro-1-(Imidazol-4-yl)glycerol 3-phosphate. N-(5'-Phospho-D-1'-ribulosylformimino)-5-amino-1-(5''-phospho-D-ribosyl)-4-imidazolecarboxamide + L-Glutamine <=> D-erythro-1-(Imidazol-4-yl)glycerol 3-phosphate + 1-(5'-Phosphoribosyl)-5-amino-4-imidazolecarboxamide + L-Glutamate (R04558, EC 4.3.2.10). Catalysed by imidazole glycerol-phosphate synthase subunit HisF: UYA_22920; imidazole glycerol-phosphate synthase subunit HisH: UYA_22935.
6) D-erythro-1-(Imidazol-4-yl)glycerol 3-phosphate <=> 3-(Imidazol-4-yl)-2-oxopropyl phosphate. D-erythro-1-(Imidazol-4-yl)glycerol 3-phosphate <=> 3-(Imidazol-4-yl)-2-oxopropyl phosphate + H2O (R03457, EC 4.2.1.19). Catalysed by imidazoleglycerol-phosphate dehydratase: UYA_22940.
7) 3-(Imidazol-4-yl)-2-oxopropyl phosphate <=> L-Histidinol phosphate. L-Histidinol phosphate + 2-Oxoglutarate <=> 3-(Imidazol-4-yl)-2-oxopropyl phosphate + L-Glutamate (R03243, EC 2.6.1.9). Catalysed by histidinol-phosphate aminotransferase: UYA_04330, UYA_09900.
8) L-Histidinol phosphate <=> L-Histidinol. Reaction R03013. No gene is listed for this step.
9) L-Histidinol <=> L-Histidinal. L-Histidinol + NAD+ <=> L-Histidinal + NADH + H+ (R03012, EC 1.1.1.23). Catalysed by histidinol dehydrogenase: UYA_04325.
10) L-Histidinal <=> L-Histidine. L-Histidinal + H2O + NAD+ <=> L-Histidine + NADH + H+ (R01163, EC 1.1.1.23). Catalysed by histidinol dehydrogenase: UYA_04325.

Ubiquinone biosynthesis, prokaryotes, chorismate (+ polyprenyl-PP) => ubiquinol (module M00117, complete in this genome):
1) Chorismate <=> 4-Hydroxybenzoate. 4-Hydroxybenzoate + Pyruvate <=> Chorismate (R01302, EC 4.1.3.40). Catalysed by chorismate lyase: UYA_23625.
2) 4-Hydroxybenzoate + all-trans-Polyprenyl diphosphate <=> 4-Hydroxy-3-polyprenylbenzoate. all-trans-Polyprenyl diphosphate + 4-Hydroxybenzoate <=> 4-Hydroxy-3-polyprenylbenzoate + Diphosphate (R05000, EC 2.5.1.39). Catalysed by 4-hydroxybenzoate polyprenyltransferase: UYA_23620.
3) 4-Hydroxy-3-polyprenylbenzoate <=> 2-Polyprenylphenol. 2-Polyprenylphenol + CO2 <=> 4-Hydroxy-3-polyprenylbenzoate (R04985, EC 4.1.1.98). Catalysed by 4-hydroxy-3-polyprenylbenzoate decarboxylase: UYA_01460; flavin prenyltransferase: UYA_19920.
4) 2-Polyprenylphenol <=> 2-Polyprenyl-6-hydroxyphenol. 2-Polyprenylphenol + NADPH + H+ + Oxygen <=> 2-Polyprenyl-6-hydroxyphenol + NADP+ + H2O (R08768, EC 1.14.13.240). Catalysed by 2-polyprenylphenol 6-hydroxylase: UYA_01540.
5) 2-Polyprenyl-6-hydroxyphenol <=> 2-Polyprenyl-6-methoxyphenol. 2-Polyprenyl-6-hydroxyphenol + S-Adenosyl-L-methionine <=> 2-Polyprenyl-6-methoxyphenol + S-Adenosyl-L-homocysteine (R08769, EC 2.1.1.222). Catalysed by 2-polyprenyl-6-hydroxyphenyl methylase / 3-demethylubiquinone-9 3-methyltransferase: UYA_09865.
6) 2-Polyprenyl-6-methoxyphenol <=> 2-Methoxy-6-all-trans-polyprenyl-1,4-benzoquinol. 2-Polyprenyl-6-methoxyphenol + Oxygen <=> 2-Methoxy-6-all-trans-polyprenyl-1,4-benzoquinol + H2O (R12658, EC 1.14.13.-). Catalysed by 2-octaprenyl-6-methoxyphenol hydroxylase: UYA_01535.
7) 2-Methoxy-6-all-trans-polyprenyl-1,4-benzoquinol <=> 5-Methoxy-2-methyl-3-(all-trans-polyprenyl)benzene-1,4-diol. S-Adenosyl-L-methionine + 2-Methoxy-6-all-trans-polyprenyl-1,4-benzoquinol <=> S-Adenosyl-L-homocysteine + 5-Methoxy-2-methyl-3-(all-trans-polyprenyl)benzene-1,4-diol (R09737, EC 2.1.1.201). Catalysed by demethylmenaquinone methyltransferase / 2-methoxy-6-polyprenyl-1,4-benzoquinol methylase: UYA_02395.
8) 5-Methoxy-2-methyl-3-(all-trans-polyprenyl)benzene-1,4-diol <=> 3-Demethylubiquinol. 5-Methoxy-2-methyl-3-(all-trans-polyprenyl)benzene-1,4-diol + Reduced acceptor + Oxygen <=> 3-Demethylubiquinol + Acceptor + H2O (R12067, EC 1.14.99.60). Catalysed by 3-demethoxyubiquinol 3-hydroxylase: UYA_21005.
9) 3-Demethylubiquinol <=> Ubiquinol. S-Adenosyl-L-methionine + 3-Demethylubiquinol <=> S-Adenosyl-L-homocysteine + Ubiquinol (R12657, EC 2.1.1.64). Catalysed by 2-polyprenyl-6-hydroxyphenyl methylase / 3-demethylubiquinone-9 3-methyltransferase: UYA_09865.

Siroheme biosynthesis, glutamyl-tRNA => siroheme (module M00846, complete in this genome):
1) L-Glutamyl-tRNA(Glu) <=> (S)-4-Amino-5-oxopentanoate. Reaction R04109 (UYA_05060), as in step 2 of module M00121.
2) (S)-4-Amino-5-oxopentanoate <=> 5-Aminolevulinate. Reaction R02272 (UYA_19675, UYA_24130), as in step 3 of module M00121.
3) 5-Aminolevulinate <=> Porphobilinogen. Reaction R00036 (UYA_01405), as in step 4 of module M00121.
4) Porphobilinogen <=> Hydroxymethylbilane. Reaction R00084 (UYA_01310), as in step 5 of module M00121.
5) Hydroxymethylbilane <=> Uroporphyrinogen III. Reaction R03165 (UYA_01315), as in step 6 of module M00121.
6) Uroporphyrinogen III <=> Precorrin 2. 2 S-Adenosyl-L-methionine + Uroporphyrinogen III <=> 2 S-Adenosyl-L-homocysteine + Precorrin 2 (R03194, EC 2.1.1.107). Catalysed by uroporphyrin-III C-methyltransferase / precorrin-2 dehydrogenase / sirohydrochlorin ferrochelatase: UYA_11455; uroporphyrin-III C-methyltransferase: UYA_12910; uroporphyrin-III C-methyltransferase: UYA_01320.
7) Precorrin 2 <=> Sirohydrochlorin. Precorrin 2 + NAD+ <=> Sirohydrochlorin + NADH + H+ (R03947, EC 1.3.1.76). Catalysed by uroporphyrin-III C-methyltransferase / precorrin-2 dehydrogenase / sirohydrochlorin ferrochelatase: UYA_11455.
8) Sirohydrochlorin <=> Siroheme. Siroheme + 2 H+ <=> Fe2+ + Sirohydrochlorin (R02864, EC 4.99.1.4). Catalysed by uroporphyrin-III C-methyltransferase / precorrin-2 dehydrogenase / sirohydrochlorin ferrochelatase: UYA_11455.

Shikimate pathway, phosphoenolpyruvate + erythrose-4P => chorismate (module M00022, complete in this genome):
1) Phosphoenolpyruvate + D-Erythrose 4-phosphate <=> 2-Dehydro-3-deoxy-D-arabino-heptonate 7-phosphate. Phosphoenolpyruvate + D-Erythrose 4-phosphate + H2O <=> 2-Dehydro-3-deoxy-D-arabino-heptonate 7-phosphate + Orthophosphate (R01826, EC 2.5.1.54). Catalysed by 3-deoxy-7-phosphoheptulonate synthase: UYA_12065, UYA_13055, UYA_15710.
2) 2-Dehydro-3-deoxy-D-arabino-heptonate 7-phosphate <=> 3-Dehydroquinate. 2-Dehydro-3-deoxy-D-arabino-heptonate 7-phosphate <=> 3-Dehydroquinate + Orthophosphate (R03083, EC 4.2.3.4). Catalysed by 3-dehydroquinate synthase: UYA_02525.
3) 3-Dehydroquinate <=> 3-Dehydroshikimate. 3-Dehydroquinate <=> 3-Dehydroshikimate + H2O (R03084, EC 4.2.1.10). Catalysed by 3-dehydroquinate dehydratase II: UYA_03470, UYA_20245.
4) 3-Dehydroshikimate <=> Shikimate. Shikimate + NADP+ <=> 3-Dehydroshikimate + NADPH + H+ (R02413, EC 1.1.1.25). Catalysed by shikimate dehydrogenase: UYA_00245.
5) Shikimate <=> Shikimate 3-phosphate. ATP + Shikimate <=> ADP + Shikimate 3-phosphate (R02412, EC 2.7.1.71). Catalysed by shikimate kinase: UYA_02520.
6) Shikimate 3-phosphate <=> 5-O-(1-Carboxyvinyl)-3-phosphoshikimate. Phosphoenolpyruvate + Shikimate 3-phosphate <=> Orthophosphate + 5-O-(1-Carboxyvinyl)-3-phosphoshikimate (R03460, EC 2.5.1.19). Catalysed by cyclohexadieny/prephenate dehydrogenase / 3-phosphoshikimate 1-carboxyvinyltransferase: UYA_09905.
7) 5-O-(1-Carboxyvinyl)-3-phosphoshikimate <=> Chorismate. 5-O-(1-Carboxyvinyl)-3-phosphoshikimate <=> Chorismate + Orthophosphate (R01714, EC 4.2.3.5). Catalysed by chorismate synthase: UYA_14540.

Tryptophan biosynthesis, chorismate => tryptophan (module M00023, complete in this genome):
1) Chorismate <=> Anthranilate. Chorismate + Ammonia <=> Anthranilate + Pyruvate + H2O (R00985, EC 4.1.3.27). Catalysed by anthranilate synthase component I: UYA_21035; anthranilate synthase component II: UYA_21030. Alternatively: Chorismate + L-Glutamine <=> Anthranilate + Pyruvate + L-Glutamate (R00986, EC 4.1.3.27). Catalysed by anthranilate synthase component I: UYA_21035; anthranilate synthase component II: UYA_21030.
2) Anthranilate <=> N-(5-Phospho-D-ribosyl)anthranilate. N-(5-Phospho-D-ribosyl)anthranilate + Diphosphate <=> Anthranilate + 5-Phospho-alpha-D-ribose 1-diphosphate (R01073, EC 2.4.2.18). Catalysed by anthranilate phosphoribosyltransferase: UYA_21025.
3) N-(5-Phospho-D-ribosyl)anthranilate <=> 1-(2-Carboxyphenylamino)-1-deoxy-D-ribulose 5-phosphate (R03509, EC 5.3.1.24). Catalysed by phosphoribosylanthranilate isomerase: UYA_10130.
4) 1-(2-Carboxyphenylamino)-1-deoxy-D-ribulose 5-phosphate <=> Indoleglycerol phosphate. 1-(2-Carboxyphenylamino)-1-deoxy-D-ribulose 5-phosphate <=> Indoleglycerol phosphate + CO2 + H2O (R03508, EC 4.1.1.48). Catalysed by indole-3-glycerol phosphate synthase: trpC (UYA_21020).
5) Indoleglycerol phosphate <=> L-Tryptophan. L-Serine + Indoleglycerol phosphate <=> L-Tryptophan + D-Glyceraldehyde 3-phosphate + H2O (R02722, EC 4.2.1.20). Catalysed by tryptophan synthase alpha chain: UYA_00305; tryptophan synthase beta chain: UYA_00310.

Threonine biosynthesis, aspartate => homoserine => threonine (module M00018, complete in this genome):
1) L-Aspartate <=> 4-Phospho-L-aspartate. ATP + L-Aspartate <=> ADP + 4-Phospho-L-aspartate (R00480, EC 2.7.2.4). Catalysed by aspartate kinase: UYA_08725.
2) 4-Phospho-L-aspartate <=> L-Aspartate 4-semialdehyde. L-Aspartate 4-semialdehyde + Orthophosphate + NADP+ <=> 4-Phospho-L-aspartate + NADPH + H+ (R02291, EC 1.2.1.11). Catalysed by aspartate-semialdehyde dehydrogenase: UYA_10110.
3) L-Aspartate 4-semialdehyde <=> L-Homoserine. L-Homoserine + NAD+ <=> L-Aspartate 4-semialdehyde + NADH + H+ (R01773, EC 1.1.1.3). Catalysed by homoserine dehydrogenase: UYA_13635, UYA_17815. Alternatively: L-Homoserine + NADP+ <=> L-Aspartate 4-semialdehyde + NADPH + H+ (R01775, EC 1.1.1.3). Catalysed by homoserine dehydrogenase: UYA_13635, UYA_17815.
4) L-Homoserine <=> O-Phospho-L-homoserine. ATP + L-Homoserine <=> ADP + O-Phospho-L-homoserine (R01771, EC 2.7.1.39). Catalysed by phosphoserine / homoserine phosphotransferase: UYA_13015; homoserine kinase type II: UYA_00695.
5) O-Phospho-L-homoserine <=> L-Threonine. O-Phospho-L-homoserine + H2O <=> L-Threonine + Orthophosphate (R01466, EC 4.2.3.1). Catalysed by threonine synthase: UYA_17810.

Leucine biosynthesis, 2-oxoisovalerate => 2-oxoisocaproate (module M00432, complete in this genome):
1) 3-Methyl-2-oxobutanoic acid + Acetyl-CoA <=> alpha-Isopropylmalate. alpha-Isopropylmalate + CoA <=> Acetyl-CoA + 3-Methyl-2-oxobutanoic acid + H2O (R01213, EC 2.3.3.13). Catalysed by 2-isopropylmalate synthase: UYA_18005.
2) alpha-Isopropylmalate <=> (2R,3S)-3-Isopropylmalate. alpha-Isopropylmalate <=> 2-Isopropylmaleate + H2O (R03968, EC 4.2.1.33). Catalysed by 3-isopropylmalate/(R)-2-methylmalate dehydratase large subunit: UYA_10095; 3-isopropylmalate/(R)-2-methylmalate dehydratase small subunit: UYA_10100. Then: (2R,3S)-3-Isopropylmalate <=> 2-Isopropylmaleate + H2O (R04001, EC 4.2.1.33). Catalysed by 3-isopropylmalate/(R)-2-methylmalate dehydratase large subunit: UYA_10095; 3-isopropylmalate/(R)-2-methylmalate dehydratase small subunit: UYA_10100.
3) (2R,3S)-3-Isopropylmalate => 4-Methyl-2-oxopentanoate. (2R,3S)-3-Isopropylmalate + NAD+ <=> (2S)-2-Isopropyl-3-oxosuccinate + NADH + H+ (R04426, EC 1.1.1.85). Catalysed by 3-isopropylmalate dehydrogenase: UYA_10105. Then: 4-Methyl-2-oxopentanoate + CO2 <=> (2S)-2-Isopropyl-3-oxosuccinate (R01652). Non-enzymatic.

dTDP-L-Rha biosynthesis, Glc-1P => dTDP-L-Rha (module M00793, complete in this genome):
1) D-Glucose 1-phosphate <=> dTDP-glucose. dTTP + D-Glucose 1-phosphate <=> Diphosphate + dTDP-glucose (R02328, EC 2.7.7.24). Catalysed by glucose-1-phosphate thymidylyltransferase: UYA_09930, UYA_23085.
2) dTDP-glucose <=> dTDP-4-oxo-6-deoxy-D-glucose. dTDP-glucose <=> dTDP-4-oxo-6-deoxy-D-glucose + H2O (R06513, EC 4.2.1.46). Catalysed by dTDP-glucose 4,6-dehydratase: UYA_23095.
3) dTDP-4-oxo-6-deoxy-D-glucose <=> dTDP-4-dehydro-beta-L-rhamnose (R06514, EC 5.1.3.13). Catalysed by dTDP-4-dehydrorhamnose 3,5-epimerase: UYA_23080.
4) dTDP-4-dehydro-beta-L-rhamnose <=> dTDP-L-rhamnose. dTDP-L-rhamnose + NADP+ <=> dTDP-4-dehydro-beta-L-rhamnose + NADPH + H+ (R02777, EC 1.1.1.133). Catalysed by dTDP-4-dehydrorhamnose reductase: UYA_20640, UYA_23090.

Phenylalanine biosynthesis, chorismate => phenylpyruvate => phenylalanine (module M00024, complete in this genome):
1) Chorismate <=> Prephenate (R01715, EC 5.4.99.5). Catalysed by chorismate mutase / prephenate dehydratase: UYA_09890.
2) Prephenate <=> Phenylpyruvate. Prephenate <=> Phenylpyruvate + H2O + CO2 (R01373, EC 4.2.1.51). Catalysed by chorismate mutase / prephenate dehydratase: UYA_09890.
3) Phenylpyruvate <=> L-Phenylalanine. L-Phenylalanine + 2-Oxoglutarate <=> Phenylpyruvate + L-Glutamate (R00694, EC 2.6.1.1, 2.6.1.57, 2.6.1.9). Catalysed by aspartate aminotransferase: UYA_16495; histidinol-phosphate aminotransferase: UYA_04330, UYA_09900; aromatic-amino-acid transaminase: UYA_09985.

Tyrosine biosynthesis, chorismate => arogenate => tyrosine (module M00040, complete in this genome):
1) Chorismate <=> Prephenate. Reaction R01715 (UYA_09890), as in step 1 of module M00024.
2) Prephenate <=> L-Arogenate. Oxaloacetate + L-Arogenate <=> L-Aspartate + Prephenate (R01731, EC 2.6.1.57). Catalysed by aromatic-amino-acid transaminase: UYA_09985.
3) L-Arogenate <=> L-Tyrosine. L-Arogenate + NAD+ <=> L-Tyrosine + CO2 + NADH + H+ (R00732, EC 1.3.1.43). Catalysed by cyclohexadieny/prephenate dehydrogenase / 3-phosphoshikimate 1-carboxyvinyltransferase: UYA_09905.

Cysteine biosynthesis, serine => cysteine (module M00021, complete in this genome):
1) L-Serine <=> O-Acetyl-L-serine. L-Serine + Acetyl-CoA <=> O-Acetyl-L-serine + CoA (R00586, EC 2.3.1.30). Catalysed by serine O-acetyltransferase: UYA_18110.
2) O-Acetyl-L-serine + Hydrogen sulfide <=> L-Cysteine. O-Acetyl-L-serine + Hydrogen sulfide <=> L-Cysteine + Acetate (R00897, EC 2.5.1.47). Catalysed by cysteine synthase: UYA_09505.

C5 isoprenoid biosynthesis, non-mevalonate pathway (module M00096, partly present):
1) D-Glyceraldehyde 3-phosphate + Pyruvate <=> 1-Deoxy-D-xylulose 5-phosphate. Pyruvate + D-Glyceraldehyde 3-phosphate <=> 1-Deoxy-D-xylulose 5-phosphate + CO2 (R05636, EC 2.2.1.7). Catalysed by 1-deoxy-D-xylulose-5-phosphate synthase: UYA_20485.
2) 1-Deoxy-D-xylulose 5-phosphate <=> 2-C-Methyl-D-erythritol 4-phosphate. 2-C-Methyl-D-erythritol 4-phosphate + NADP+ <=> 1-Deoxy-D-xylulose 5-phosphate + NADPH + H+ (R05688, EC 1.1.1.267). Catalysed by 1-deoxy-D-xylulose-5-phosphate reductoisomerase: UYA_16135.
3) 2-C-Methyl-D-erythritol 4-phosphate <=> 4-(Cytidine 5'-diphospho)-2-C-methyl-D-erythritol. 2-C-Methyl-D-erythritol 4-phosphate + CTP <=> 4-(Cytidine 5'-diphospho)-2-C-methyl-D-erythritol + Diphosphate (R05633, EC 2.7.7.60). Catalysed by 2-C-methyl-D-erythritol 4-phosphate cytidylyltransferase: UYA_16055.
4) 4-(Cytidine 5'-diphospho)-2-C-methyl-D-erythritol <=> 2-Phospho-4-(cytidine 5'-diphospho)-2-C-methyl-D-erythritol. 4-(Cytidine 5'-diphospho)-2-C-methyl-D-erythritol + ATP <=> 2-Phospho-4-(cytidine 5'-diphospho)-2-C-methyl-D-erythritol + ADP (R05634, EC 2.7.1.148). Catalysed by 4-diphosphocytidyl-2-C-methyl-D-erythritol kinase: UYA_05045.
5) 2-Phospho-4-(cytidine 5'-diphospho)-2-C-methyl-D-erythritol <=> 2-C-Methyl-D-erythritol 2,4-cyclodiphosphate. 2-Phospho-4-(cytidine 5'-diphospho)-2-C-methyl-D-erythritol <=> 2-C-Methyl-D-erythritol 2,4-cyclodiphosphate + CMP (R05637, EC 4.6.1.12). Catalysed by 2-C-methyl-D-erythritol 2,4-cyclodiphosphate synthase: UYA_16030.
6) 2-C-Methyl-D-erythritol 2,4-cyclodiphosphate <=> 1-Hydroxy-2-methyl-2-butenyl 4-diphosphate. 2-C-Methyl-D-erythritol 2,4-cyclodiphosphate + 2 Reduced ferredoxin <=> 1-Hydroxy-2-methyl-2-butenyl 4-diphosphate + H2O + 2 Oxidized ferredoxin (R08689, EC 1.17.7.1). Catalysed by (E)-4-hydroxy-3-methylbut-2-enyl-diphosphate synthase: UYA_18045. Alternatively: 1-Hydroxy-2-methyl-2-butenyl 4-diphosphate + H2O + Oxidized flavodoxin <=> 2-C-Methyl-D-erythritol 2,4-cyclodiphosphate + Reduced flavodoxin (R10859, EC 1.17.7.3). Catalysed by (E)-4-hydroxy-3-methylbut-2-enyl-diphosphate synthase: UYA_18045.
7) 1-Hydroxy-2-methyl-2-butenyl 4-diphosphate <=> Isopentenyl diphosphate. 1-Hydroxy-2-methyl-2-butenyl 4-diphosphate + 2 Reduced ferredoxin + 2 H+ <=> Isopentenyl diphosphate + 2 Oxidized ferredoxin + H2O (R05884, EC 1.17.7.4). Catalysed by 4-hydroxy-3-methylbut-2-en-1-yl diphosphate reductase: UYA_04700.
8) Isopentenyl diphosphate <=> Dimethylallyl diphosphate. Reaction R01123. No gene is listed for this step.

Lysine biosynthesis, DAP aminotransferase pathway, aspartate => lysine (module M00527, partly present):
1) L-Aspartate <=> 4-Phospho-L-aspartate. Reaction R00480 (UYA_08725), as in step 1 of module M00018.
2) 4-Phospho-L-aspartate <=> L-Aspartate 4-semialdehyde. Reaction R02291 (UYA_10110), as in step 2 of module M00018.
3) L-Aspartate 4-semialdehyde <=> (2S,4S)-4-Hydroxy-2,3,4,5-tetrahydrodipicolinate. L-Aspartate 4-semialdehyde + Pyruvate <=> (2S,4S)-4-Hydroxy-2,3,4,5-tetrahydrodipicolinate + H2O (R10147, EC 4.3.3.7). Catalysed by 4-hydroxy-tetrahydrodipicolinate synthase: UYA_11720, UYA_15415.
4) (2S,4S)-4-Hydroxy-2,3,4,5-tetrahydrodipicolinate <=> 2,3,4,5-Tetrahydrodipicolinate. 2,3,4,5-Tetrahydrodipicolinate + NAD+ + H2O <=> (2S,4S)-4-Hydroxy-2,3,4,5-tetrahydrodipicolinate + NADH + H+ (R04198, EC 1.17.1.8). Catalysed by 4-hydroxy-tetrahydrodipicolinate reductase: UYA_18875. Alternatively: 2,3,4,5-Tetrahydrodipicolinate + NADP+ + H2O <=> (2S,4S)-4-Hydroxy-2,3,4,5-tetrahydrodipicolinate + NADPH + H+ (R04199, EC 1.17.1.8). Catalysed by 4-hydroxy-tetrahydrodipicolinate reductase: UYA_18875.
